Cardiolipin Biosynthesis CL(13:0/13:0/i-20:0/22:0) (SMP0225465, PW227159)

Organism: Homo sapiens
Category: Metabolite Pathway / Metabolic

Description:
Cardiolipin (CL) is an important component of the inner mitochondrial membrane where it constitutes about 20% of the total lipid composition. It is essential for the optimal function of numerous enzymes that are involved in mitochondrial energy metabolism (Wikipedia). Cardiolipin biosynthesis occurs mainly in the mitochondria, but there also exists an alternative synthesis route for CDP-diacylglycerol that takes place in the endoplasmic reticulum. This second route may supplement this pathway. All membrane-localized enzymes are coloured dark green in the image. First, dihydroxyacetone phosphate (or glycerone phosphate) from glycolysis is used by the cytosolic enzyme glycerol-3-phosphate dehydrogenase [NAD(+)] to synthesize sn-glycerol 3-phosphate. Second, the mitochondrial outer membrane enzyme glycerol-3-phosphate acyltransferase esterifies an acyl-group to the sn-1 position of sn-glycerol 3-phosphate to form 1-acyl-sn-glycerol 3-phosphate (lysophosphatidic acid or LPA). Third, the enzyme 1-acyl-sn-glycerol-3-phosphate acyltransferase converts LPA into phosphatidic acid (PA or 1,2-diacyl-sn-glycerol 3-phosphate) by esterifying an acyl-group to the sn-2 position of the glycerol backbone. PA is then transferred to the inner mitochondrial membrane to continue cardiolipin synthesis. Fourth, magnesium-dependent phosphatidate cytidylyltransferase catalyzes the conversion of PA into CDP-diacylglycerol. Fifth, CDP-diacylglycerol--glycerol-3-phosphate 3-phosphatidyltransferase synthesizes phosphatidylglycerophosphate (PGP). Sixth, phosphatidylglycerophosphatase and protein-tyrosine phosphatase dephosphorylates PGP to form phosphatidylglycerol (PG). Last, cardiolipin synthase catalyzes the synthesis of cardiolipin by transferring a phosphatidyl group from a second CDP-diacylglycerol to PG. It requires a divalent metal cation cofactor.

References:
PMID 16678169, PMID 21173190, PMID 22409430, PMID 18238778, PMID 16460752, PMID 24549054, PMID 7772607, PMID 14702039, PMID 17974005